One subsystem of GCA_010669225.1 (dienerlab/2026_strain_course), a genome-scale metabolic model of an organism or community that the file does not name: 6 reactions and 2 genes.

reaction | equation | compartment | EC | gene rule | PMID
glutamine racemase | L-Glutamine <-> D-Glutamine | cytosol | 5.1.1.10, 5.1.1.1 | CP048627_1_2239 | -
serine racemase | L-Serine <-> D-Serine | cytosol | 5.1.1.10, 5.1.1.1 | CP048627_1_2239 | -
ornithine racemase | Ornithine <-> D-Ornithine | cytosol | 5.1.1.10, 5.1.1.1 | CP048627_1_2239 | -
2-Amino-3-mercaptopropionic acid racemase | L-Cysteine <-> D-Cysteine | cytosol | 5.1.1.10, 5.1.1.1 | CP048627_1_2239 | -
Carbamoyl-phosphate:L-ornithine carbamoyltransferase | Carbamoylphosphate + Ornithine -> Phosphate + H+ + Citrulline | cytosol | 2.1.3.3 | CP048627_1_342 | -
amino-acid racemase | L-Amino acid <-> D-Amino acid | cytosol | 5.1.1.10, 5.1.1.1 | CP048627_1_2239 | -

Genes: CP048627_1_2239, CP048627_1_342

Subsystem: L-ornithine degradation II (Stickland reaction)